Path2Models BMID000000142010: One carbon pool by folate
Organism: Rhizobium etli (strain CIAT 652)
27 reactions and 34 genes.
The model assigns no subsystems; reactions are grouped by the KEGG pathway of their KEGG reaction, so a group may be only a fragment of its pathway. Arrows are two-way because the pipeline did not curate directions.

1. 5,10-Methylenetetrahydrofolate:dUMP C-methyltransferase, EC 2.1.1.45
   (6R)-5,10-methylenetetrahydrofolate + dUMP <-> dTMP + dihydrofolate(2-)  (intracellular)
   Genes: RHECIAT_CH0002942 or MetaCyc_GH4T_2941_MONOMER

2. 5,6,7,8-tetrahydrofolate:NAD+ oxidoreductase, EC 1.5.1.3
   H(+) + NADH(2-) + dihydrofolate(2-) <-> (6S)-5,6,7,8-tetrahydrofolate + NAD(+)  (intracellular)
   Genes: RHECIAT_CH0002941

3. dihydrofolate:NAD+ oxidoreductase, EC 1.5.1.3
   H(+) + NADH(2-) + folate <-> dihydrofolate(2-) + NAD(+)  (intracellular)
   Genes: RHECIAT_CH0002941

4. 5,6,7,8-tetrahydrofolate:NADP+ oxidoreductase, EC 1.5.1.3
   H(+) + dihydrofolate(2-) + NADPH <-> NADP(+) + (6S)-5,6,7,8-tetrahydrofolate  (intracellular)
   Genes: RHECIAT_CH0002941 or MetaCyc_GH4T_5245_MONOMER or MetaCyc_GH4T_2694_MONOMER or MetaCyc_GH4T_623_MONOMER or MetaCyc_GH4T_2940_MONOMER

5. dihydrofolate:NADP+ oxidoreductase, EC 1.5.1.3
   H(+) + NADPH + folate <-> dihydrofolate(2-) + NADP(+)  (intracellular)
   Genes: RHECIAT_CH0002941

6. 5-methyltetrahydrofolate:NADP+ oxidoreductase, EC 1.5.1.20, 1.7.99.5
   H(+) + (6R)-5,10-methylenetetrahydrofolate + NADPH <-> 5-methyltetrahydrofolate(2-) + NADP(+)  (intracellular)
   Genes: RHECIAT_CH0003023

7. 5-Methyltetrahydrofolate:L-homocysteine S-methyltransferase, EC 2.1.1.13, 2.1.1.14
   L-methionine zwitterion + (6S)-5,6,7,8-tetrahydrofolate <-> homocysteine zwitterion + 5-methyltetrahydrofolate(2-)  (intracellular)
   Genes: RHECIAT_CH0003056 or MetaCyc_GH4T_3055_MONOMER

8. 5-methyltetrahydrofolate:NAD+ oxidoreductase, EC 1.5.1.20
   H(+) + NADH(2-) + (6R)-5,10-methylenetetrahydrofolate <-> 5-methyltetrahydrofolate(2-) + NAD(+)  (intracellular)
   Genes: RHECIAT_CH0003023 or MetaCyc_GH4T_3022_MONOMER

9. 5-methyltetrahydrofolate:ferredoxin oxidoreductase, EC 1.5.7.1
   2 H(+) + 2 reduced ferredoxin + (6R)-5,10-methylenetetrahydrofolate <-> 2 oxidized ferredoxin + 5-methyltetrahydrofolate(2-)  (intracellular)
   Genes: RHECIAT_CH0003023

10. Trimethylsulfonium:tetrahydrofolate N-methyltransferase, EC 2.1.1.19
   H(+) + 5-methyltetrahydrofolate(2-) + dimethyl sulfide <-> trimethylsulfonium + (6S)-5,6,7,8-tetrahydrofolate  (intracellular)

11. 10-Formyltetrahydrofolate:5'-phosphoribosylglycinamide formyltransferase, EC 2.1.2.2
   H(+) + N(2)-formyl-N(1)-(5-phospho-D-ribosyl)glycinamide(2-) + (6S)-5,6,7,8-tetrahydrofolate <-> 10-formyltetrahydrofolate(2-) + N(1)-(5-phospho-D-ribosyl)glycinamide(1-)  (intracellular)
   Genes: RHECIAT_CH0001555 or RHECIAT_CH0003236 or RHECIAT_CH0004399 or MetaCyc_GH4T_1554_MONOMER

12. 10-Formyltetrahydrofolate:5'-phosphoribosyl-5-amino-4-imidazolecarboxamide formyltransferase, EC 2.1.2.3
   10-formyltetrahydrofolate(2-) + 5-amino-1-(5-phospho-D-ribosyl)imidazole-4-carboxamide(2-) <-> 5-formamido-1-(5-phospho-D-ribosyl)imidazole-4-carboxamide(2-) + (6S)-5,6,7,8-tetrahydrofolate  (intracellular)
   Genes: RHECIAT_CH0004399 or RHECIAT_CH0001555 or RHECIAT_CH0003236 or MetaCyc_GH4T_4398_MONOMER

13. 5,10-Methylenetetrahydrofolate:glycine hydroxymethyltransferase, EC 2.1.2.1
   (6R)-5,10-methylenetetrahydrofolate + H2O + glycine <-> L-serine + (6S)-5,6,7,8-tetrahydrofolate  (intracellular)
   Genes: RHECIAT_CH0001578 or RHECIAT_CH0002350 or MetaCyc_GH4T_1577_MONOMER or MetaCyc_GH4T_2059_MONOMER

14. S-aminomethyldihydrolipoylprotein:(6S)-tetrahydrofolate aminomethyltransferase (ammonia-forming), EC 2.1.2.10
   NH4(+) + dihydrolipoylprotein + (6R)-5,10-methylenetetrahydrofolate <-> (6S)-5,6,7,8-tetrahydrofolate + S(8)-aminomethyldihydrolipoylprotein  (intracellular)
   Genes: RHECIAT_CH0002350 or RHECIAT_CH0001578

15. 10-Formyltetrahydrofolate amidohydrolase, EC 3.5.1.10
   H2O + 10-formyltetrahydrofolate(2-) <-> H(+) + formate + (6S)-5,6,7,8-tetrahydrofolate  (intracellular)
   Genes: RHECIAT_CH0000268 or RHECIAT_CH0002062 or RHECIAT_PA0000333 or MetaCyc_GH4T_6121_MONOMER or MetaCyc_GH4T_268_MONOMER or MetaCyc_GH4T_2061_MONOMER

16. Formate:tetrahydrofolate ligase (ADP-forming), EC 3.5.4.9, 6.3.4.3
   ATP + formate + (6S)-5,6,7,8-tetrahydrofolate <-> 10-formyltetrahydrofolate(2-) + ADP + phosphate  (intracellular)
   Genes: RHECIAT_CH0003236 or RHECIAT_CH0001555 or RHECIAT_CH0004399 or MetaCyc_GH4T_3235_MONOMER

17. 5,10-Methenyltetrahydrofolate 5-hydrolase (decyclizing), EC 3.5.4.9, 6.3.4.3
   H2O + (6R)-5,10-methenyltetrahydrofolate <-> H(+) + 10-formyltetrahydrofolate(2-)  (intracellular)
   Genes: RHECIAT_CH0000772 or RHECIAT_CH0002061 or MetaCyc_GH4T_772_MONOMER

18. 10-Formyltetrahydrofolate:L-methionyl-tRNA N-formyltransferase, EC 2.1.2.9
   (6S)-5,6,7,8-tetrahydrofolate + N-formylmethionyl-tRNA(fMet) <-> 10-formyltetrahydrofolate(2-) + Met-tRNA(Met)  (intracellular)
   Genes: RHECIAT_CH0000457

19. R04326, EC 2.1.2.2
   H2O + N(1)-(5-phospho-D-ribosyl)glycinamide(1-) + (6R)-5,10-methenyltetrahydrofolate <-> 2 H(+) + N(2)-formyl-N(1)-(5-phospho-D-ribosyl)glycinamide(2-) + (6S)-5,6,7,8-tetrahydrofolate  (intracellular)
   Genes: RHECIAT_CH0001555

20. 5,6,7,8-tetrahydrofolate:NAD+ oxidoreductase, EC 1.5.1.3
   2 H(+) + 2 NADH(2-) + folate <-> (6S)-5,6,7,8-tetrahydrofolate + 2 NAD(+)  (intracellular)
   Genes: RHECIAT_CH0002941

21. 5,10-methylenetetrahydrofolate:NAD+ oxidoreductase, EC 1.5.1.15, 1.5.1.5
   (6R)-5,10-methylenetetrahydrofolate + NAD(+) <-> NADH(2-) + (6R)-5,10-methenyltetrahydrofolate  (intracellular)
   Genes: RHECIAT_CH0000772 or RHECIAT_CH0002061 or MetaCyc_GH4T_2060_MONOMER

22. 5,10-methylenetetrahydrofolate:NADP+ oxidoreductase, EC 1.5.1.5
   (6R)-5,10-methylenetetrahydrofolate + NADP(+) <-> (6R)-5,10-methenyltetrahydrofolate + NADPH  (intracellular)
   Genes: RHECIAT_CH0000772 or RHECIAT_CH0002061 or MetaCyc_GH4T_772_MONOMER

23. 5-Formyltetrahydrofolate cyclo-ligase (ADP-forming), EC 6.3.3.2
   H(+) + ATP + 5-Formyltetrahydrofolate <-> H(+) + (6R)-5,10-methenyltetrahydrofolate + ADP + phosphate  (intracellular)
   Genes: RHECIAT_CH0003710

24. S-Aminomethyldihydrolipoylprotein:(6S)-tetrahydrofolate aminomethyltransferase (ammonia-forming), EC 2.1.2.10
   H2O + (6R)-5,10-methenyltetrahydrofolate <-> H(+) + 5-Formyltetrahydrofolate  (intracellular)
   Genes: RHECIAT_CH0002350

25. 5,6,7,8-tetrahydrofolate:NADP+ oxidoreductase, EC 1.5.1.3
   2 H(+) + 2 NADPH + folate <-> 2 NADP(+) + (6S)-5,6,7,8-tetrahydrofolate  (intracellular)
   Genes: RHECIAT_CH0002941

26. 5-Formiminotetrahydrofolate:L-glutamate N-formiminotransferase, EC 2.1.2.5, 4.3.1.4
   L-glutamate + 5-formimidoyltetrahydrofolate(2-) <-> N-formimidoyl-L-glutamate(1-) + (6S)-5,6,7,8-tetrahydrofolate  (intracellular)
   Genes: RHECIAT_PA0000077

27. 5,10-Methylenetetrahydrofolate:D-alanine 2-hydroxymethyltransferase, EC 2.1.2.7
   D-alanine zwitterion + (6R)-5,10-methylenetetrahydrofolate + H2O <-> 2-methylserine zwitterion + (6S)-5,6,7,8-tetrahydrofolate  (intracellular)
   Genes: RHECIAT_CH0001578 or RHECIAT_CH0002350